One subsystem of AGORA2 Salmonella enterica subsp enterica serovar Agona str 48 E 08, a genome-scale metabolic model of Salmonella enterica subsp enterica serovar Agona str 48 E 08, version 2.01: 13 reactions and 24 genes.

- L-cysteinylglycine + H2O → L-cysteine + Glycine in the cytosol. Alanyl Aminopeptidase (Cys-Gly) (EC 3.4.11.1, 3.4.11.2, 3.4.11.23, 3.4.13.-, 3.4.13.18), encoded by (WP_001018214.1 or SA48_RS27240) or SA48_RS26155 or SA48_RS20670 or SA48_RS25710 or SA48_RS13690 or (WP_000133541.1 or SA48_RS18975) or (SA48_RS20055 or SA48_RS13690).
- ATP + L-cysteine + L-glutamate → ADP + gamma-L-Glutamyl-L-cysteine + H+ + phosphate in the cytosol. Gamma-Glutamylcysteine Synthetase (EC 6.3.2.2), encoded by SA48_RS06945 or WP_000611821.1 or WP_001196911.1.
- ATP + gamma-L-Glutamyl-L-cysteine + Glycine → ADP + Reduced glutathione + H+ + phosphate in the cytosol. Glutathione Synthetase (EC 6.3.2.3), encoded by WP_000593248.1 or SA48_RS11245.
- 15(S)-HPETE(1-) + 2 Reduced glutathione ⇌ Oxidized glutathione + H2O + (15S)-15-Hydroxy-5,8,11-cis-13-trans-eicosatetraenoate in the cytosol. Glutathione: 15-HPETE oxidoreductase, encoded by WP_001181566.1 or SA48_RS12995.
- 2 Reduced glutathione + NADP+ ⇌ Oxidized glutathione + H+ + NADPH in the cytosol. glutathione disulfide reductase (EC 1.8.1.7), encoded by SA48_RS14885.
- 2 Reduced glutathione + Hydrogen peroxide → Oxidized glutathione + 2 H2O in the cytosol. Glutathione Peroxidase (EC 1.11.1.9), encoded by (SA48_RS12995 or WP_001181566.1) or (SA48_RS12995 or WP_001181566.1).
- (gamma-Glutamylcysteine)n-glycine + Reduced glutathione ⇌ [Glu(-Cys)]n+1-Gly + Glycine in the cytosol. Glutathione:poly(4-glutamyl-cysteinyl)glycine 4-glutamylcysteinyltransferase, encoded by WP_000805111.1.
- gamma-L-Glutamyl-L-cysteine → 5-oxoprolinate + L-cysteine in the cytosol. (5-L-Glutamyl)-L-Amino-Acid 5-Glutamyltransferase (Cyclizing) (EC 2.3.2.4), encoded by WP_001219167.1.
- 5-oxoprolinate + ATP + 2 H2O → ADP + L-glutamate + H+ + phosphate in the cytosol. 5-Oxoproline Amidohydrolase (ATP-Hydrolysing) (Ir) (EC 3.5.2.9), encoded by SA48_RS11165 or WP_000105550.1.
- L-3-Cyanoalanine + L-glutamate + H+ ⇌ gamma-Glutamyl-beta-cyanoalanine + H2O in the cytosol. (5-Glutamyl)-peptide:amino-acid 5-glutamyltransferase (EC 2.3.2.2), encoded by SA48_RS15100.
- L-3-Cyanoalanine + L-glutamate + 2 H+ → gamma-Glutamyl-3-aminopropiononitrile + CO2 + H2O in the cytosol. (5-Glutamyl)-peptide:amino-acid 5-glutamyltransferase (EC 2.3.2.2), encoded by SA48_RS15100.
- L-cysteinylglycine + L-glutamate → Reduced glutathione + H2O in the cytosol. Gamma-glutamyltransferase (EC 2.3.2.2), encoded by SA48_RS15100.
- N1,N8-Bis(glutathionyl)spermidine + Hydroperoxide ⇌ H2O + ROH + Trypanothione disulfide in the cytosol. trypanothione:hydroperoxide oxidoreductase, encoded by WP_000152297.1 or WP_001068686.1.

Genes: SA48_RS15100, WP_001018214.1, SA48_RS27240, SA48_RS26155, SA48_RS20670, SA48_RS25710, SA48_RS13690, WP_000133541.1, SA48_RS18975, SA48_RS20055, SA48_RS06945, WP_000611821.1, WP_001196911.1, WP_001181566.1, SA48_RS12995, SA48_RS14885, WP_000593248.1, SA48_RS11245, SA48_RS11165, WP_000105550.1, WP_000805111.1, WP_000152297.1, WP_001068686.1, WP_001219167.1

Subsystem: Glutathione metabolism